Terpenoid backbone biosynthesis - Synechocystis sp. PCC 6803 GT-S
KEGG pathway syy00900
Organism: Synechocystis sp. PCC 6803 GT-S (Prokaryotes > Bacteria > Cyanobacteriota > Synechocystis)
The steps and any description are KEGG's general ones. This genome's genes are matched to them by orthology.
Class: Metabolism > Metabolism of terpenoids and polyketides

Terpenoids, also known as isoprenoids, are a large class of natural products consisting of isoprene (C5) units. There are two biosynthetic pathways, the mevalonate pathway and the non-mevalonate pathway or the MEP/DOXP pathway, for the terpenoid building blocks: isopentenyl diphosphate (IPP) and dimethylallyl diphosphate (DMAPP). The action of prenyltransferases then generates higher-order building blocks: geranyl diphosphate (GPP), farsenyl diphosphate (FPP), and geranylgeranyl diphosphate (GGPP), which are the precursors of monoterpenoids (C10), sesquiterpenoids (C15), and diterpenoids (C20), respectively. Condensation of these building blocks gives rise to the precursors of sterols (C30) and carotenoids (C40). The MEP/DOXP pathway is absent in higher animals and fungi, but in green plants the MEP/DOXP and mevalonate pathways co-exist in separate cellular compartments. The MEP/DOXP pathway, operating in the plastids, is responsible for the formation of essential oil monoterpenes and linalyl acetate, some sesquiterpenes, diterpenes, and carotenoids and phytol. The mevalonate pathway, operating in the cytosol, gives rise to triterpenes, sterols, and most sesquiterpenes.

## C5 isoprenoid biosynthesis, non-mevalonate pathway (module M00096, complete in this genome)
1) D-Glyceraldehyde 3-phosphate + Pyruvate <=> 1-Deoxy-D-xylulose 5-phosphate. Pyruvate + D-Glyceraldehyde 3-phosphate <=> 1-Deoxy-D-xylulose 5-phosphate + CO2 (R05636, EC 2.2.1.7). Catalysed by 1-deoxy-D-xylulose-5-phosphate synthase: dxs (SYNGTS_0514).
2) 1-Deoxy-D-xylulose 5-phosphate => 2-C-Methyl-D-erythritol 4-phosphate. 2-C-Methyl-D-erythritol 4-phosphate + NADP+ <=> 1-Deoxy-D-xylulose 5-phosphate + NADPH + H+ (R05688, EC 1.1.1.267). Catalysed by 1-deoxy-D-xylulose-5-phosphate reductoisomerase: sll0019 (SYNGTS_2218).
3) 2-C-Methyl-D-erythritol 4-phosphate => 4-(Cytidine 5'-diphospho)-2-C-methyl-D-erythritol. 2-C-Methyl-D-erythritol 4-phosphate + CTP <=> 4-(Cytidine 5'-diphospho)-2-C-methyl-D-erythritol + Diphosphate (R05633, EC 2.7.7.60). Catalysed by 2-C-methyl-D-erythritol 4-phosphate cytidylyltransferase: slr0951 (SYNGTS_1843).
4) 4-(Cytidine 5'-diphospho)-2-C-methyl-D-erythritol => 2-Phospho-4-(cytidine 5'-diphospho)-2-C-methyl-D-erythritol. 4-(Cytidine 5'-diphospho)-2-C-methyl-D-erythritol + ATP <=> 2-Phospho-4-(cytidine 5'-diphospho)-2-C-methyl-D-erythritol + ADP (R05634, EC 2.7.1.148). Catalysed by 4-diphosphocytidyl-2-C-methyl-D-erythritol kinase: ipk (SYNGTS_0087).
5) 2-Phospho-4-(cytidine 5'-diphospho)-2-C-methyl-D-erythritol => 2-C-Methyl-D-erythritol 2,4-cyclodiphosphate. 2-Phospho-4-(cytidine 5'-diphospho)-2-C-methyl-D-erythritol <=> 2-C-Methyl-D-erythritol 2,4-cyclodiphosphate + CMP (R05637, EC 4.6.1.12). Catalysed by 2-C-methyl-D-erythritol 2,4-cyclodiphosphate synthase: ispF (SYNGTS_0892).
6) 2-C-Methyl-D-erythritol 2,4-cyclodiphosphate => 1-Hydroxy-2-methyl-2-butenyl 4-diphosphate. 2-C-Methyl-D-erythritol 2,4-cyclodiphosphate + 2 Reduced ferredoxin <=> 1-Hydroxy-2-methyl-2-butenyl 4-diphosphate + H2O + 2 Oxidized ferredoxin (R08689, EC 1.17.7.1). Catalysed by (E)-4-hydroxy-3-methylbut-2-enyl-diphosphate synthase: ispG (SYNGTS_1141). Alternatively: 1-Hydroxy-2-methyl-2-butenyl 4-diphosphate + H2O + Oxidized flavodoxin <=> 2-C-Methyl-D-erythritol 2,4-cyclodiphosphate + Reduced flavodoxin (R10859, EC 1.17.7.3). Catalysed by (E)-4-hydroxy-3-methylbut-2-enyl-diphosphate synthase: ispG.
7) 1-Hydroxy-2-methyl-2-butenyl 4-diphosphate => Isopentenyl diphosphate. 1-Hydroxy-2-methyl-2-butenyl 4-diphosphate + 2 Reduced ferredoxin + 2 H+ <=> Isopentenyl diphosphate + 2 Oxidized ferredoxin + H2O (R05884, EC 1.17.7.4). Catalysed by 4-hydroxy-3-methylbut-2-en-1-yl diphosphate reductase: slr0348 (SYNGTS_2194).
8) Isopentenyl diphosphate <=> Dimethylallyl diphosphate (R01123, EC 5.3.3.2). Catalysed by isopentenyl-diphosphate Delta-isomerase: sll1556 (SYNGTS_1806).

## C10-C20 isoprenoid biosynthesis, bacteria (module M00364, complete in this genome)
1) Dimethylallyl diphosphate + Isopentenyl diphosphate => Geranyl diphosphate. Dimethylallyl diphosphate + Isopentenyl diphosphate <=> Diphosphate + Geranyl diphosphate (R01658, EC 2.5.1.1). Catalysed by geranylgeranyl diphosphate synthase, type II: crtE (SYNGTS_0113).
2) Geranyl diphosphate + Isopentenyl diphosphate => trans,trans-Farnesyl diphosphate. Geranyl diphosphate + Isopentenyl diphosphate <=> Diphosphate + trans,trans-Farnesyl diphosphate (R02003, EC 2.5.1.10). Catalysed by geranylgeranyl diphosphate synthase, type II: crtE.
3) trans,trans-Farnesyl diphosphate + Isopentenyl diphosphate => Geranylgeranyl diphosphate. trans,trans-Farnesyl diphosphate + Isopentenyl diphosphate <=> Diphosphate + Geranylgeranyl diphosphate (R02061, EC 2.5.1.29). Catalysed by geranylgeranyl diphosphate synthase, type II: crtE.

## Further reactions
Acetyl-CoA <=> Acetoacetyl-CoA. 2 Acetyl-CoA <=> CoA + Acetoacetyl-CoA (R00238, EC 2.3.1.9). Catalysed by acetyl-CoA C-acetyltransferase: thl (SYNGTS_1306).
trans-Anhydromevalonate 5-phosphate => Isopentenyl phosphate. trans-Anhydromevalonate 5-phosphate <=> Isopentenyl phosphate + CO2 (R12895, EC 4.1.1.126). Catalysed by flavin prenyltransferase: ubiX (SYNGTS_0182).
1-Hydroxy-2-methyl-2-butenyl 4-diphosphate => Dimethylallyl diphosphate. Dimethylallyl diphosphate + 2 Oxidized ferredoxin + H2O <=> 1-Hydroxy-2-methyl-2-butenyl 4-diphosphate + 2 Reduced ferredoxin + 2 H+ (R08210, EC 1.17.7.4). Catalysed by 4-hydroxy-3-methylbut-2-en-1-yl diphosphate reductase: slr0348.
Geranyl diphosphate => all-trans-Nonaprenyl diphosphate. Geranyl diphosphate + 7 Isopentenyl diphosphate <=> all-trans-Nonaprenyl diphosphate + 7 Diphosphate (R09250, EC 2.5.1.84). Catalysed by all-trans-nonaprenyl-diphosphate synthase: sds (SYNGTS_0001).
trans,trans-Farnesyl diphosphate => di-trans,poly-cis-Undecaprenyl diphosphate. trans,trans-Farnesyl diphosphate + 8 Isopentenyl diphosphate <=> di-trans,poly-cis-Undecaprenyl diphosphate + 8 Diphosphate (R06447, EC 2.5.1.31). Catalysed by undecaprenyl diphosphate synthase: sll0506 (SYNGTS_2866).
Geranylgeranyl diphosphate => Phytyl diphosphate. Geranylgeranyl diphosphate + 3 H+ + 3 NADPH <=> Phytyl diphosphate + 3 NADP+ (R02063, EC 1.3.1.83). Catalysed by geranylgeranyl diphosphate/geranylgeranyl-bacteriochlorophyllide a reductase: chlP (SYNGTS_1764).
Geranylgeranyl diphosphate => all-trans-Nonaprenyl diphosphate. Geranylgeranyl diphosphate + 5 Isopentenyl diphosphate <=> all-trans-Nonaprenyl diphosphate + 5 Diphosphate (R09251, EC 2.5.1.85). Catalysed by all-trans-nonaprenyl-diphosphate synthase: sds.

## Compounds on the reference map, across all species
Pyruvate; Acetyl-CoA; D-Glyceraldehyde 3-phosphate; Isopentenyl diphosphate; Dimethylallyl diphosphate; Acetoacetyl-CoA; Geranyl diphosphate; Geranylgeranyl diphosphate; (S)-3-Hydroxy-3-methylglutaryl-CoA; (R)-Mevalonate; trans,trans-Farnesyl diphosphate; (R)-5-Phosphomevalonate; (2E,6E)-Farnesol; (R)-5-Diphosphomevalonate; all-trans-Hexaprenyl diphosphate; cis-1,4-Polyisoprene; 2-trans,6-trans-Farnesal; all-trans-Nonaprenyl diphosphate; all-trans-Octaprenyl diphosphate; all-trans-Heptaprenyl diphosphate; all-trans-Pentaprenyl diphosphate; Protein C-terminal S-farnesyl-L-cysteine; di-trans,poly-cis-Undecaprenyl diphosphate; Protein C-terminal S-farnesyl-L-cysteine methyl ester; Phytyl diphosphate; ditrans,polycis-Polyprenyl diphosphate; Polyprenol; 2-C-Methyl-D-erythritol 4-phosphate; 4-(Cytidine 5'-diphospho)-2-C-methyl-D-erythritol; 2-Phospho-4-(cytidine 5'-diphospho)-2-C-methyl-D-erythritol; 1-Deoxy-D-xylulose 5-phosphate; 2-C-Methyl-D-erythritol 2,4-cyclodiphosphate; 1-Hydroxy-2-methyl-2-butenyl 4-diphosphate; Isoprene; 2-cis,6-trans-Farnesyl diphosphate; all-trans-Decaprenyl diphosphate; trans,octacis-Decaprenyl diphosphate; Farnesylcysteine; 2-cis,6-cis-Farnesyl diphosphate; tritrans,heptacis-Undecaprenyl diphosphate; trans,polycis-Polyprenyl diphosphate; S-Farnesyl protein; trans,trans-Farnesyl phosphate; Isopentenyl phosphate; (R)-Mevalonate 3-phosphate; (R)-Mevalonate 3,5-bisphosphate; trans-Anhydromevalonate 5-phosphate

## Modules complete in this genome
C10-C20 isoprenoid biosynthesis, bacteria (M00364)
C5 isoprenoid biosynthesis, non-mevalonate pathway (M00096)

## Related pathways
Glycolysis / Gluconeogenesis; Steroid biosynthesis; Ubiquinone and other terpenoid-quinone biosynthesis; Cysteine and methionine metabolism; Carotenoid biosynthesis; Sesquiterpenoid and triterpenoid biosynthesis
